filtered-Reactions.tbl (DriesClose/Validation-PaRMMoSaHN): L-serine biosynthesis I
Organism: an organism or community that the file does not name
3 reactions and 6 genes.

1. 3-Phospho-D-glycerate:NAD+ 2-oxidoreductase, EC 1.1.1.95
   NAD + 3-Phosphoglycerate <-> H+ + NADH + 3-Phosphonooxypyruvate  (cytosol)
   Genes: NOEMGP_08950 or NOEMGP_09020 or NOEMGP_10735 or NOEMGP_12785 or NOEMGP_16935

2. 3-Phosphoserine:2-oxoglutarate aminotransferase, EC 2.6.1.52
   2-Oxoglutarate + phosphoserine <-> L-Glutamate + 3-Phosphonooxypyruvate  (cytosol)
   Genes: NOEMGP_08390

3. O-Phospho-4-hydroxy-L-threonine:2-oxoglutarate aminotransferase, EC 2.6.1.52
   2-Oxoglutarate + 4-(Phosphonooxy)-threonine <-> L-Glutamate + 2-Oxo-3-hydroxy-4-phosphobutanoate  (cytosol)
   Genes: NOEMGP_08390

Genes: NOEMGP_08950, NOEMGP_09020, NOEMGP_10735, NOEMGP_12785, NOEMGP_16935, NOEMGP_08390